One subsystem of SRR9206423.asm1 (Gibbons-Lab/2021_microbiome_course_data), a genome-scale metabolic model of an organism or community that the file does not name: 5 reactions and 3 genes.
The model file names no subsystems; reactions are grouped by the subsystem or pathway that their identifiers have in BiGG, VMH, KEGG or MetaCyc, so a group may be only a fragment of its pathway.

1. Adenosine 5'-phosphosulfate reductase;, EC 1.8.4.10
   Adenosine 5'-phosphosulfate + Reduced thioredoxin => AMP + 2 H+ + Sulfite + Oxidized thioredoxin  (cytosol)
   Genes: k141_79_45 or k141_97_71

2. FMNH2 dependent monooxygenase
   Reduced FMN + O2 + Taurine => Aminoacetaldehyde + FMN C17H19N4O9P + H2O + H+ + Sulfite  (cytosol)

3. Aminoacetaldehyde oxidation
   Aminoacetaldehyde + H2O + Nicotinamide adenine dinucleotide <=> Glycine + 2 H+ + Nicotinamide adenine dinucleotide - reduced  (cytosol)

4. Metanesulfonate reductase  NADPH2, EC 1.8.2.2
   Methanethiol + 3 H2O + 3 Nicotinamide adenine dinucleotide phosphate <=> 4 H+ + Methanesulfonate + 3 Nicotinamide adenine dinucleotide phosphate - reduced  (cytosol)

5. Sulfite reductase (menaquinol) periplasmic
   2 H+ [periplasm] + 3 Menaquinol 8 [cytosol] + Sulfite [periplasm] => 3 H2O [periplasm] + Hydrogen sulfide [periplasm] + 3 Menaquinone 8 [cytosol]
   Genes: k141_43_93

Genes: k141_79_45, k141_97_71, k141_43_93

Subsystem: Sulfur metabolism